EMBL GEMs Bacteroides barnesiae DSM 18169 JCM 13652: Mannan Metabolism
Organism: Bacteroides barnesiae DSM 18169 JCM 13652
3 reactions and 1 gene.
The model file names no subsystems; reactions are grouped by the subsystem or pathway that their identifiers have in BiGG, VMH, KEGG or MetaCyc, so a group may be only a fragment of its pathway.

1. Mannase (MANA3)
   H2O + Mannotetraose -> D-Mannose + Mannotriose (beta-1,4)  (cytosol)
   Genes: C510_RS0110880 [WP_018711373_1]

2. Mannase (MANA2)
   H2O + Mannotriose (beta-1,4) -> D-Mannose + Mannobiose (beta-1,4)  (cytosol)
   Genes: C510_RS0110880 [WP_018711373_1]

3. Mannase (MANA1)
   H2O + Mannobiose (beta-1,4) -> 2 D-Mannose  (cytosol)
   Genes: C510_RS0110880 [WP_018711373_1]